33871.0 (lanl/friendlyNets): Pentose and glucuronate interconversions
Organism: Coriobacterium glomerans
15 reactions and 13 genes.
The model file names no subsystems; reactions are grouped by the subsystem or pathway that their identifiers have in BiGG, VMH, KEGG or MetaCyc, so a group may be only a fragment of its pathway.

1. ATP:D-xylulose 5-phosphotransferase (rxn01199_c0), EC 2.7.1.17
   D-Lyxulose + ATP -> D-Xylulose5-phosphate + ADP + H+  (cytosol)
   Genes: AEB06908.1 or AEB07816.1

2. L-ribulose-5-phosphate 4-epimerase (rxn04082_c0), EC 5.1.3.4
   L-ribulose-5-phosphate <-> D-Xylulose5-phosphate  (cytosol)
   Genes: AEB06483.1

3. ATP:D-ribulose 5-phosphotransferase (rxn01114_c0), EC 2.7.1.16, 2.7.1.47
   D-Ribulose + ATP -> ADP + H+ + D-Ribulose5-phosphate  (cytosol)
   Genes: AEB06482.1

4. L-Arabinose aldose-ketose-isomerase (rxn01292_c0), EC 5.3.1.4
   L-Arabinose <-> L-Ribulose  (cytosol)
   Genes: AEB06481.1

5. ATP:L-ribulose 5-phosphotransferase (rxn01763_c0), EC 2.7.1.16
   ATP + L-Ribulose -> ADP + H+ + L-ribulose-5-phosphate  (cytosol)
   Genes: AEB06482.1

6. L-ribulose-5-phosphate 3-epimerase (rxn02321_c0), EC 5.-.-.-, 5.1.3.1, 5.1.3.22
   L-ribulose-5-phosphate <-> L-Xylulose 5-phosphate  (cytosol)
   Genes: AEB06603.1

7. UTP:alpha-D-glucose-1-phosphate uridylyltransferase (rxn00213_c0), EC 2.7.7.9
   UTP + Glucose-1-phosphate -> UDP-glucose + PPi  (cytosol)
   Genes: AEB07452.1

8. D-Galacturonate aldose-ketose-isomerase (rxn01457_c0), EC 5.3.1.12
   D-Galacturonate <-> D-Tagaturonate  (cytosol)
   Genes: AEB06670.1

9. D-Galacturonate aldose-ketose-isomerase (rxn15293_c0), EC 5.3.1.12
   galacturonate <-> D-Tagaturonate  (cytosol)
   Genes: AEB06670.1

10. ATP:L-xylulose 1-phosphotransferase (rxn01390_c0), EC 2.7.1.5
   L-Lyxulose + ATP -> L-Xylulose 1-phosphate + ADP + H+  (cytosol)
   Genes: AEB06665.1

11. D-Mannonate:NAD+ 5-oxidoreductase (rxn01775_c0), EC 1.1.1.57
   D-Mannonate + NAD <-> D-Fructuronate + NADH + H+  (cytosol)
   Genes: AEB06668.1

12. D-glucuronate aldose-ketose-isomerase (rxn01080_c0), EC 5.3.1.12
   Glucuronate <-> D-Fructuronate  (cytosol)
   Genes: AEB06670.1

13. D-mannonate hydro-lyase (rxn03885_c0), EC 4.2.1.8
   D-Mannonate -> H2O + 2-keto-3-deoxygluconate  (cytosol)
   Genes: AEB06669.1

14. 2-Dehydro-3-deoxy-D-gluconate:NAD+ 5-oxidoreductase (rxn01124_c0), EC 1.1.1.125, 1.1.1.127
   2-keto-3-deoxygluconate + NAD <-> 2,5-Diketo-3-deoxy-D-gluconate + NADH + H+  (cytosol)
   Genes: AEB07767.1

15. L-lyxose aldose-ketose-isomerase (rxn01394_c0), EC 5.3.1.-
   L-Lyxulose <-> L-Lyxose  (cytosol)
   Genes: AEB06666.1

Genes: AEB06908.1, AEB07816.1, AEB06483.1, AEB06482.1, AEB06481.1, AEB07452.1, AEB07767.1, AEB06670.1, AEB06665.1, AEB06603.1, AEB06668.1, AEB06669.1, AEB06666.1